One subsystem of Path2Models BMID000000141516, a genome-scale metabolic model of Kocuria rhizophila (strain ATCC 9341 / DSM 348 / NBRC 103217 / DC2201): 6 reactions and 15 genes.
The model assigns no subsystems; reactions are grouped by the KEGG pathway of their KEGG reaction, so a group may be only a fragment of its pathway. Arrows are two-way because the pipeline did not curate directions.

reaction | equation | compartment | EC | gene rule | PMID
L-Alanine:NAD+ oxidoreductase (deaminating) | H2O + L-alanine zwitterion + NAD(+) ⇌ H(+) + NADH(2-) + NH4(+) + pyruvate | intracellular | 1.4.1.1 | KRH_01980 or KRH_07080 or KRH_19950 or MetaCyc_GJ8F_203_MONOMER | -
L-glutamate:NAD+ oxidoreductase (deaminating) | H2O + NAD(+) + L-glutamate ⇌ H(+) + NADH(2-) + NH4(+) + 2-oxoglutarate | intracellular | 1.4.1.2, 1.4.1.3, 1.4.1.4 | KRH_20080 or KRH_04830 or KRH_11830 or KRH_11840 or MetaCyc_GJ8F_2061_MONOMER | -
taurine:2-oxoglutarate aminotransferase | 2-oxoglutarate + taurine ⇌ sulfoacetaldehyde + L-glutamate | intracellular | 2.6.1.55 | KRH_23290 | -
acetyl-CoA:phosphate acetyltransferase | CoA + acetyl phosphate(2-) ⇌ acetyl-CoA(4-) + phosphate | intracellular | 2.3.1.8 | KRH_01510 or MetaCyc_GJ8F_153_MONOMER | -
(5-L-glutamyl)-peptide:taurine 5-glutamyltransferase | taurine + (5-L-Glutamyl)-peptide ⇌ a peptide + 5-Glutamyl-taurine | intracellular | 2.3.2.2 | KRH_20530 | -
ATP:acetate phosphotransferase | acetyl phosphate(2-) + ADP ⇌ acetate + ATP | intracellular | 2.7.2.1, 2.7.2.15 | KRH_01500 or MetaCyc_GJ8F_152_MONOMER | -

Subsystem: Taurine and hypotaurine metabolism